Metabolic pathways - Borrelia venezuelensis (part 1 of 2)
KEGG pathway bvw01100
Organism: Borrelia venezuelensis (Prokaryotes > Bacteria > Spirochaetota > Borrelia)
Genes are placed on KEGG's reference pathway by orthology. The organism may not use every step.
Class: Pathway map

## Deoxyribonucleotide biosynthesis, ADP/GDP/CDP/UDP => dATP/dGTP/dCTP/dUTP (module M00053, complete in this genome)
(1) ADP <=> dADP. dADP + Thioredoxin disulfide + H2O <=> Thioredoxin + ADP (R02017, EC 1.17.4.1). Catalysed by ribonucleoside-diphosphate reductase alpha chain: nrdE (bvRMA01_000969); ribonucleoside-diphosphate reductase beta chain: nrdF (bvRMA01_000968).
(2) dADP <=> dATP. ATP + dADP <=> ADP + dATP (R01137, EC 2.7.4.6). Catalysed by nucleoside-diphosphate kinase: bvRMA01_000465.
(3) New starting compound: GDP <=> dGDP. dGDP + Thioredoxin disulfide + H2O <=> GDP + Thioredoxin (R02019, EC 1.17.4.1). Catalysed by ribonucleoside-diphosphate reductase alpha chain: nrdE; ribonucleoside-diphosphate reductase beta chain: nrdF.
(4) dGDP <=> dGTP. ATP + dGDP <=> ADP + dGTP (R01857, EC 2.7.4.6). Catalysed by nucleoside-diphosphate kinase: bvRMA01_000465.
(5) New starting compound: CDP <=> dCDP. dCDP + Thioredoxin disulfide + H2O <=> Thioredoxin + CDP (R02024, EC 1.17.4.1). Catalysed by ribonucleoside-diphosphate reductase alpha chain: nrdE; ribonucleoside-diphosphate reductase beta chain: nrdF.
(6) dCDP <=> dCTP. ATP + dCDP <=> ADP + dCTP (R02326, EC 2.7.4.6). Catalysed by nucleoside-diphosphate kinase: bvRMA01_000465.
(7) New starting compound: UDP <=> dUDP. dUDP + Thioredoxin disulfide + H2O <=> Thioredoxin + UDP (R02018, EC 1.17.4.1). Catalysed by ribonucleoside-diphosphate reductase alpha chain: nrdE; ribonucleoside-diphosphate reductase beta chain: nrdF.
(8) dUDP <=> dUTP. ATP + dUDP <=> ADP + dUTP (R02331, EC 2.7.4.6). Catalysed by nucleoside-diphosphate kinase: bvRMA01_000465.

## Glycolysis, core module involving three-carbon compounds (module M00002, complete in this genome)
(1) Glycerone phosphate <=> D-Glyceraldehyde 3-phosphate. D-Glyceraldehyde 3-phosphate <=> Glycerone phosphate (R01015, EC 5.3.1.1). Catalysed by triosephosphate isomerase (TIM): bvRMA01_000054.
(2) D-Glyceraldehyde 3-phosphate <=> 3-Phospho-D-glyceroyl phosphate. D-Glyceraldehyde 3-phosphate + Orthophosphate + NAD+ <=> 3-Phospho-D-glyceroyl phosphate + NADH + H+ (R01061, EC 1.2.1.12). Catalysed by glyceraldehyde 3-phosphate dehydrogenase (phosphorylating): gap (bvRMA01_000056).
(3) 3-Phospho-D-glyceroyl phosphate <=> 3-Phospho-D-glycerate. ATP + 3-Phospho-D-glycerate <=> ADP + 3-Phospho-D-glyceroyl phosphate (R01512, EC 2.7.2.3). Catalysed by phosphoglycerate kinase: bvRMA01_000055.
(4) 3-Phospho-D-glycerate <=> 2-Phospho-D-glycerate. 2-Phospho-D-glycerate <=> 3-Phospho-D-glycerate (R01518, EC 5.4.2.11). Catalysed by 2,3-bisphosphoglycerate-dependent phosphoglycerate mutase: gpmA (bvRMA01_000662).
(5) 2-Phospho-D-glycerate <=> Phosphoenolpyruvate. 2-Phospho-D-glycerate <=> Phosphoenolpyruvate + H2O (R00658, EC 4.2.1.11). Catalysed by enolase 1/2/3: eno (bvRMA01_000331).
(6) Phosphoenolpyruvate <=> Pyruvate. ATP + Pyruvate <=> ADP + Phosphoenolpyruvate (R00200, EC 2.7.1.40). Catalysed by pyruvate kinase: pyk (bvRMA01_000342).

## Pyrimidine ribonucleotide biosynthesis, UMP => UDP/UTP,CDP/CTP (module M00052, complete in this genome)
(1) UMP <=> UDP. ATP + UMP <=> ADP + UDP (R00158, EC 2.7.4.22). Catalysed by uridylate kinase: bvRMA01_000574.
(2) UDP <=> UTP. ATP + UDP <=> ADP + UTP (R00156, EC 2.7.4.6). Catalysed by nucleoside-diphosphate kinase: bvRMA01_000465.
(3) UTP <=> CTP. ATP + UTP + Ammonia <=> ADP + Orthophosphate + CTP (R00571, EC 6.3.4.2). Catalysed by CTP synthase: pyrG (bvRMA01_000577). Alternatively: ATP + UTP + L-Glutamine + H2O <=> ADP + Orthophosphate + CTP + L-Glutamate (R00573, EC 6.3.4.2). Catalysed by CTP synthase: pyrG.
(4) CTP <=> CDP. ATP + CDP <=> ADP + CTP (R00570, EC 2.7.4.6). Catalysed by nucleoside-diphosphate kinase: bvRMA01_000465.

## Pentose phosphate pathway, oxidative phase, glucose-6P => ribulose-5P (module M00006, complete in this genome)
(1) beta-D-Glucose 6-phosphate <=> D-Glucono-1,5-lactone 6-phosphate. beta-D-Glucose 6-phosphate + NADP+ <=> D-Glucono-1,5-lactone 6-phosphate + NADPH + H+ (R02736, EC 1.1.1.363, 1.1.1.49). Catalysed by glucose-6-phosphate 1-dehydrogenase: bvRMA01_000641. Alternatively: beta-D-Glucose 6-phosphate + NAD+ <=> D-Glucono-1,5-lactone 6-phosphate + NADH + H+ (R10907, EC 1.1.1.363). Catalysed by glucose-6-phosphate 1-dehydrogenase: bvRMA01_000641.
(2) D-Glucono-1,5-lactone 6-phosphate <=> 6-Phospho-D-gluconate. D-Glucono-1,5-lactone 6-phosphate + H2O <=> 6-Phospho-D-gluconate (R02035, EC 3.1.1.31). Catalysed by 6-phosphogluconolactonase: bvRMA01_000217.
(3) 6-Phospho-D-gluconate <=> D-Ribulose 5-phosphate. 6-Phospho-D-gluconate + NADP+ <=> D-Ribulose 5-phosphate + CO2 + NADPH + H+ (R01528, EC 1.1.1.44). Catalysed by 6-phosphogluconate dehydrogenase: gnd (bvRMA01_000561). Alternatively: 6-Phospho-D-gluconate + NAD+ <=> D-Ribulose 5-phosphate + CO2 + NADH + H+ (R10221, EC 1.1.1.343). Catalysed by 6-phosphogluconate dehydrogenase: gnd.

## Coenzyme A biosynthesis, pantothenate => CoA (module M00120, complete in this genome)
(1) Pantothenate <=> D-4'-Phosphopantothenate. ATP + Pantothenate <=> ADP + D-4'-Phosphopantothenate (R03018, EC 2.7.1.33). Catalysed by type III pantothenate kinase: bvRMA01_000524.
(2) D-4'-Phosphopantothenate <=> (R)-4'-Phosphopantothenoyl-L-cysteine. CTP + D-4'-Phosphopantothenate + L-Cysteine <=> CMP + Diphosphate + (R)-4'-Phosphopantothenoyl-L-cysteine (R04231, EC 6.3.2.5). Catalysed by phosphopantothenoylcysteine decarboxylase / phosphopantothenate---cysteine ligase: coaBC (bvRMA01_000825).
(3) (R)-4'-Phosphopantothenoyl-L-cysteine <=> Pantetheine 4'-phosphate. (R)-4'-Phosphopantothenoyl-L-cysteine <=> Pantetheine 4'-phosphate + CO2 (R03269, EC 4.1.1.36). Catalysed by phosphopantothenoylcysteine decarboxylase / phosphopantothenate---cysteine ligase: coaBC.
(4) Pantetheine 4'-phosphate <=> Dephospho-CoA. ATP + Pantetheine 4'-phosphate <=> Diphosphate + Dephospho-CoA (R03035, EC 2.7.7.3). Catalysed by pantetheine-phosphate adenylyltransferase: coaD (bvRMA01_000707).
(5) Dephospho-CoA <=> CoA. ATP + Dephospho-CoA <=> ADP + CoA (R00130, EC 2.7.1.24). Catalysed by dephospho-CoA kinase: bvRMA01_000547.

## Adenine ribonucleotide biosynthesis, IMP => ADP,ATP (module M00049, complete in this genome)
(1) IMP <=> N6-(1,2-Dicarboxyethyl)-AMP. GTP + IMP + L-Aspartate <=> GDP + Orthophosphate + N6-(1,2-Dicarboxyethyl)-AMP (R01135, EC 6.3.4.4). Catalysed by adenylosuccinate synthase: bvRMA01_000415.
(2) N6-(1,2-Dicarboxyethyl)-AMP <=> AMP. N6-(1,2-Dicarboxyethyl)-AMP <=> Fumarate + AMP (R01083, EC 4.3.2.2). Catalysed by adenylosuccinate lyase: bvRMA01_000416.
(3) AMP <=> ADP. ATP + AMP <=> 2 ADP (R00127, EC 2.7.4.3). Catalysed by adenylate kinase: bvRMA01_000407.
(4) ADP <=> ATP. ATP + NDP <=> ADP + Nucleoside triphosphate (R00331, EC 2.7.4.6). Catalysed by nucleoside-diphosphate kinase: bvRMA01_000465.

## Phosphate acetyltransferase-acetate kinase pathway, acetyl-CoA => acetate (module M00579, complete in this genome)
(1) Acetyl-CoA <=> Acetyl phosphate. Acetyl-CoA + Orthophosphate <=> CoA + Acetyl phosphate (R00230, EC 2.3.1.8). Catalysed by phosphate acetyltransferase: pta (bvRMA01_000589).
(2) Acetyl phosphate <=> Acetate. ATP + Acetate <=> ADP + Acetyl phosphate (R00315, EC 2.7.2.1). Catalysed by acetate kinase: bvRMA01_000626.

## Glycolysis (Embden-Meyerhof pathway), glucose => pyruvate (module M00001, partly present)
(1) alpha-D-Glucose <=> alpha-D-Glucose 6-phosphate. Reaction R01786 or R02189 or R09085. No gene is listed for this step.
(2) alpha-D-Glucose 6-phosphate <=> D-Fructose 6-phosphate (R13199, EC 5.3.1.9). Catalysed by glucose-6-phosphate isomerase: bvRMA01_000737.
(3) D-Fructose 6-phosphate <=> D-Fructose 1,6-bisphosphate. ATP + D-Fructose 6-phosphate <=> ADP + D-Fructose 1,6-bisphosphate (R00756, EC 2.7.1.11). Catalysed by 6-phosphofructokinase 1: bvRMA01_000734.
(4) D-Fructose 1,6-bisphosphate <=> Glycerone phosphate + D-Glyceraldehyde 3-phosphate (R01068, EC 4.1.2.13). Catalysed by fructose-bisphosphate aldolase, class II: fbaA (bvRMA01_000441).
(5) Glycerone phosphate <=> D-Glyceraldehyde 3-phosphate. Reaction R01015 (bvRMA01_000054), as in step 1 of module M00002.
(6) D-Glyceraldehyde 3-phosphate <=> 3-Phospho-D-glyceroyl phosphate. Reaction R01061 (gap), as in step 2 of module M00002.
(7) 3-Phospho-D-glyceroyl phosphate <=> 3-Phospho-D-glycerate. Reaction R01512 (bvRMA01_000055), as in step 3 of module M00002.
(8) 3-Phospho-D-glycerate <=> 2-Phospho-D-glycerate. Reaction R01518 (gpmA), as in step 4 of module M00002.
(9) 2-Phospho-D-glycerate <=> Phosphoenolpyruvate. Reaction R00658 (eno), as in step 5 of module M00002.
(10) Phosphoenolpyruvate <=> Pyruvate. Reaction R00200 (pyk), as in step 6 of module M00002.

## Pentose phosphate pathway (Pentose phosphate cycle) (module M00004, partly present)
(1) beta-D-Glucose 6-phosphate <=> D-Glucono-1,5-lactone 6-phosphate. Reaction R02736 (bvRMA01_000641), as in step 1 of module M00006. Alternatively: Reaction R10907 (bvRMA01_000641), as in step 1 of module M00006.
(2) D-Glucono-1,5-lactone 6-phosphate <=> 6-Phospho-D-gluconate. Reaction R02035 (bvRMA01_000217), as in step 2 of module M00006.
(3) 6-Phospho-D-gluconate <=> D-Ribulose 5-phosphate. Reaction R01528 (gnd), as in step 3 of module M00006. Alternatively: Reaction R10221 (gnd), as in step 3 of module M00006.
(4) D-Ribulose 5-phosphate <=> D-Xylulose 5-phosphate. Reaction R01529. No gene is listed for this step.
(5) From the product of step 3: D-Ribulose 5-phosphate <=> D-Ribose 5-phosphate. D-Ribose 5-phosphate <=> D-Ribulose 5-phosphate (R01056, EC 5.3.1.6). Catalysed by ribose 5-phosphate isomerase A: rpiA (bvRMA01_000661).
(6) D-Ribose 5-phosphate + D-Xylulose 5-phosphate <=> Sedoheptulose 7-phosphate + D-Glyceraldehyde 3-phosphate. Reaction R01641. No gene is listed for this step.
(7) Sedoheptulose 7-phosphate + D-Glyceraldehyde 3-phosphate <=> D-Erythrose 4-phosphate + D-Fructose 6-phosphate. Reaction R08575. No gene is listed for this step.
(8) D-Erythrose 4-phosphate + D-Xylulose 5-phosphate <=> D-Fructose 6-phosphate + D-Glyceraldehyde 3-phosphate. Reaction R01067. No gene is listed for this step.
(9) D-Fructose 6-phosphate <=> alpha-D-Glucose 6-phosphate. Reaction R13199 (bvRMA01_000737), as in step 2 of module M00001.
(10) alpha-D-Glucose 6-phosphate <=> beta-D-Glucose 6-phosphate (R02739, EC 5.3.1.9). Catalysed by glucose-6-phosphate isomerase: bvRMA01_000737.

## C5 isoprenoid biosynthesis, mevalonate pathway (module M00095, partly present)
(1) Acetyl-CoA <=> Acetoacetyl-CoA. 2 Acetyl-CoA <=> CoA + Acetoacetyl-CoA (R00238, EC 2.3.1.9). Catalysed by acetyl-CoA C-acetyltransferase: bvRMA01_000106.
(2) Acetoacetyl-CoA + Acetyl-CoA <=> (S)-3-Hydroxy-3-methylglutaryl-CoA. (S)-3-Hydroxy-3-methylglutaryl-CoA + CoA <=> Acetyl-CoA + H2O + Acetoacetyl-CoA (R01978, EC 2.3.3.10). Catalysed by hydroxymethylglutaryl-CoA synthase: bvRMA01_000687.
(3) (S)-3-Hydroxy-3-methylglutaryl-CoA <=> (R)-Mevalonate. Reaction R02082. No gene is listed for this step.
(4) (R)-Mevalonate <=> (R)-5-Phosphomevalonate. ATP + (R)-Mevalonate <=> ADP + (R)-5-Phosphomevalonate (R02245, EC 2.7.1.36). Catalysed by mevalonate kinase: mvk (bvRMA01_000692).
(5) (R)-5-Phosphomevalonate <=> (R)-5-Diphosphomevalonate. ATP + (R)-5-Phosphomevalonate <=> ADP + (R)-5-Diphosphomevalonate (R03245, EC 2.7.4.2). Catalysed by phosphomevalonate kinase: bvRMA01_000691.
(6) (R)-5-Diphosphomevalonate <=> Isopentenyl diphosphate. ATP + (R)-5-Diphosphomevalonate <=> ADP + Orthophosphate + Isopentenyl diphosphate + CO2 (R01121, EC 4.1.1.33). Catalysed by diphosphomevalonate decarboxylase: mvaD (bvRMA01_000690).
(7) Isopentenyl diphosphate <=> Dimethylallyl diphosphate (R01123, EC 5.3.3.2). Catalysed by isopentenyl-diphosphate Delta-isomerase: fni (bvRMA01_000688).

## Pyrimidine deoxyribonucleotide biosynthesis, UDP => dTTP (module M00938, partly present)
(1) UDP <=> dUDP. Reaction R02018 (nrdE, nrdF), as in step 7 of module M00053.
(2) dUDP <=> dUTP. Reaction R02331 (bvRMA01_000465), as in step 8 of module M00053.
(3) dUTP <=> dUMP. Reaction R02100. No gene is listed for this step.
(4) dUMP <=> dTMP. 5,10-Methylenetetrahydrofolate + dUMP + NADPH + H+ <=> Tetrahydrofolate + dTMP + NADP+ (R06613, EC 2.1.1.148). Catalysed by thymidylate synthase (FAD): bvRMA01_000971.
(5) dTMP <=> dTDP. ATP + dTMP <=> ADP + dTDP (R02094, EC 2.7.4.9). Catalysed by dTMP kinase: tmk (bvRMA01_000805).
(6) dTDP <=> dTTP. ATP + dTDP <=> ADP + dTTP (R02093, EC 2.7.4.6). Catalysed by nucleoside-diphosphate kinase: bvRMA01_000465.

## Guanine ribonucleotide biosynthesis, IMP => GDP,GTP (module M00050, partly present)
(1) IMP <=> Xanthosine 5'-phosphate. IMP + NAD+ + H2O <=> Xanthosine 5'-phosphate + NADH + H+ (R01130, EC 1.1.1.205). Catalysed by IMP dehydrogenase: guaB (bvRMA01_001174), guaB (bvRMA01_001206).
(2) Xanthosine 5'-phosphate <=> GMP. ATP + Xanthosine 5'-phosphate + Ammonia <=> AMP + Diphosphate + GMP (R01230, EC 6.3.5.2). Catalysed by GMP synthase (glutamine-hydrolysing): guaA (bvRMA01_001175), guaA (bvRMA01_001207). Alternatively: ATP + Xanthosine 5'-phosphate + L-Glutamine + H2O <=> AMP + Diphosphate + GMP + L-Glutamate (R01231, EC 6.3.5.2). Catalysed by GMP synthase (glutamine-hydrolysing): guaA.
(3) GMP <=> GDP. Reaction R00332. No gene is listed for this step.
(4) GDP <=> GTP. ATP + GDP <=> ADP + GTP (R00330, EC 2.7.4.6). Catalysed by nucleoside-diphosphate kinase: bvRMA01_000465.

## C1-unit interconversion, prokaryotes (module M00140, partly present)
(1) Tetrahydrofolate <=> 5,10-Methylenetetrahydrofolate. 5,10-Methylenetetrahydrofolate + Glycine + H2O <=> Tetrahydrofolate + L-Serine (R00945, EC 2.1.2.1). Catalysed by glycine hydroxymethyltransferase: bvRMA01_000601.
(2) 5,10-Methylenetetrahydrofolate <=> 5,10-Methenyltetrahydrofolate. 5,10-Methylenetetrahydrofolate + NADP+ <=> 5,10-Methenyltetrahydrofolate + NADPH (R01220, EC 1.5.1.5). Catalysed by methylenetetrahydrofolate dehydrogenase (NADP+) / methenyltetrahydrofolate cyclohydrolase: bvRMA01_000026.
(3) 5,10-Methenyltetrahydrofolate <=> 10-Formyltetrahydrofolate. 5,10-Methenyltetrahydrofolate + H2O <=> 10-Formyltetrahydrofolate + H+ (R01655, EC 3.5.4.9). Catalysed by methylenetetrahydrofolate dehydrogenase (NADP+) / methenyltetrahydrofolate cyclohydrolase: bvRMA01_000026.
(4) 10-Formyltetrahydrofolate <=> Tetrahydrofolate. Reaction R00943. No gene is listed for this step.

## Cysteine biosynthesis, methionine => cysteine (module M00609, partly present)
(1) L-Methionine <=> S-Adenosyl-L-methionine. Orthophosphate + Diphosphate + S-Adenosyl-L-methionine <=> ATP + L-Methionine + H2O (R00177, EC 2.5.1.6). Catalysed by S-adenosylmethionine synthetase: metK (bvRMA01_000367).
(2) S-Adenosyl-L-methionine <=> S-Adenosyl-L-homocysteine. Reaction R10404. No gene is listed for this step.
(3) S-Adenosyl-L-homocysteine <=> S-Ribosyl-L-homocysteine. S-Adenosyl-L-homocysteine + H2O <=> S-Ribosyl-L-homocysteine + Adenine (R00194, EC 3.2.2.9). Catalysed by adenosylhomocysteine nucleosidase: bvRMA01_000366, bvRMA01_001176, bvRMA01_001208.
(4) S-Ribosyl-L-homocysteine <=> L-Homocysteine. S-Ribosyl-L-homocysteine <=> (S)-4,5-Dihydroxypentane-2,3-dione + L-Homocysteine (R01291, EC 4.4.1.21). Catalysed by S-ribosylhomocysteine lyase: bvRMA01_000368.
(5) L-Homocysteine <=> L-Cystathionine. Reaction R10305. No gene is listed for this step.
(6) L-Cystathionine <=> L-Cysteine. Reaction R01001. No gene is listed for this step.

## UDP-Glc biosynthesis, Glc => UDP-Glc (module M00549, partly present)
(1) alpha-D-Glucose <=> alpha-D-Glucose 6-phosphate. Reaction R01786 or R02189. No gene is listed for this step.
(2) alpha-D-Glucose 6-phosphate <=> D-Glucose 1-phosphate. D-Glucose 1-phosphate <=> alpha-D-Glucose 6-phosphate (R00959, EC 5.4.2.2). Catalysed by phosphoglucomutase: bvRMA01_000004, bvRMA01_000863, bvRMA01_000921, bvRMA01_001041.
(3) D-Glucose 1-phosphate <=> UDP-glucose. UTP + D-Glucose 1-phosphate <=> Diphosphate + UDP-glucose (R00289, EC 2.7.7.9). Catalysed by UTP--glucose-1-phosphate uridylyltransferase: bvRMA01_000003, bvRMA01_000201, bvRMA01_000864, bvRMA01_000920, bvRMA01_001042.

## GDP-Man biosynthesis, Fru-6P => GDP-Man (module M01000, partly present)
(1) D-Fructose 6-phosphate <=> D-Mannose 6-phosphate. D-Mannose 6-phosphate <=> D-Fructose 6-phosphate (R00772, EC 5.3.1.8). Catalysed by mannose-6-phosphate isomerase: manA (bvRMA01_000398).
(2) D-Mannose 6-phosphate <=> D-Mannose 1-phosphate (R01818, EC 5.4.2.8). Catalysed by phosphomannomutase: bvRMA01_000849.
(3) D-Mannose 1-phosphate <=> GDP-mannose. Reaction R00885. No gene is listed for this step.

## Further reactions
3-Oxohexanoyl-CoA <=> Butanoyl-CoA + Acetyl-CoA. Acetyl-CoA + Butanoyl-CoA <=> CoA + 3-Oxohexanoyl-CoA (R01177, EC 2.3.1.9). Catalysed by acetyl-CoA C-acetyltransferase: bvRMA01_000106.
D-Erythrose 4-phosphate + Glycerone phosphate <=> Sedoheptulose 1,7-bisphosphate. Sedoheptulose 1,7-bisphosphate <=> Glycerone phosphate + D-Erythrose 4-phosphate (R01829, EC 4.1.2.13). Catalysed by fructose-bisphosphate aldolase, class II: fbaA.
5'-Methylthioadenosine <=> 5-Methylthio-D-ribose. 5'-Methylthioadenosine + H2O <=> Adenine + 5-Methylthio-D-ribose (R01401, EC 3.2.2.9). Catalysed by adenosylhomocysteine nucleosidase: bvRMA01_000366, bvRMA01_001176, bvRMA01_001208.
5'-Methylthioadenosine <=> S-Methyl-5-thio-D-ribose 1-phosphate. 5'-Methylthioadenosine + Orthophosphate <=> Adenine + S-Methyl-5-thio-D-ribose 1-phosphate (R01402, EC 2.4.2.28). Catalysed by purine-nucleoside/S-methyl-5'-thioadenosine phosphorylase / adenosine deaminase: pgeF (bvRMA01_000470).
1-(5'-Phosphoribosyl)-5-amino-4-(N-succinocarboxamide)-imidazole <=> 1-(5'-Phosphoribosyl)-5-amino-4-imidazolecarboxamide. 1-(5'-Phosphoribosyl)-5-amino-4-(N-succinocarboxamide)-imidazole <=> Fumarate + 1-(5'-Phosphoribosyl)-5-amino-4-imidazolecarboxamide (R04559, EC 4.3.2.2). Catalysed by adenylosuccinate lyase: bvRMA01_000416.
L-Glutamate <=> L-Glutamyl-tRNA(Glu). tRNA(Glu) + L-Glutamate + ATP <=> L-Glutamyl-tRNA(Glu) + Diphosphate + AMP (R05578, EC 6.1.1.17). Catalysed by glutamyl-tRNA synthetase: bvRMA01_000363.
2-Phosphoglycolate <=> Glycolate. 2-Phosphoglycolate + H2O <=> Glycolate + Orthophosphate (R01334, EC 3.1.3.18). Catalysed by phosphoglycolate phosphatase: bvRMA01_000680.
Guanosine <=> alpha-D-Ribose 1-phosphate. Guanosine + Orthophosphate <=> Guanine + alpha-D-Ribose 1-phosphate (R02147, EC 2.4.2.1). Catalysed by purine-nucleoside/S-methyl-5'-thioadenosine phosphorylase / adenosine deaminase: pgeF.
N-Succinyl-LL-2,6-diaminoheptanedioate <=> LL-2,6-Diaminoheptanedioate. N-Succinyl-LL-2,6-diaminoheptanedioate + H2O <=> Succinate + LL-2,6-Diaminoheptanedioate (R02734, EC 3.5.1.18). Catalysed by succinyl-diaminopimelate desuccinylase: bvRMA01_000572.
Nicotinate D-ribonucleotide <=> Deamino-NAD+. ATP + Nicotinate D-ribonucleotide <=> Diphosphate + Deamino-NAD+ (R03005, EC 2.7.7.18). Catalysed by nicotinate-nucleotide adenylyltransferase: nadD (bvRMA01_000792).
Deamino-NAD+ <=> NAD+. ATP + Deamino-NAD+ + L-Glutamine + H2O <=> AMP + Diphosphate + NAD+ + L-Glutamate (R00257, EC 6.3.5.1). Catalysed by NAD+ synthase (glutamine-hydrolysing): nadE (bvRMA01_000520).
Anthraniloyl-CoA <=> 2-Methylquinolin-4-ol. Anthraniloyl-CoA + 2 Malonyl-CoA <=> 2-Methylquinolin-4-ol + 3 CO2 + 3 CoA (R12049, EC 2.3.1.-). Catalysed by acyl carrier protein: acpP (bvRMA01_000709).
Adenosine <=> Inosine. Adenosine + H2O <=> Inosine + Ammonia (R01560, EC 3.5.4.4). Catalysed by purine-nucleoside/S-methyl-5'-thioadenosine phosphorylase / adenosine deaminase: pgeF.
Inosine <=> Hypoxanthine. Inosine + Orthophosphate <=> Hypoxanthine + alpha-D-Ribose 1-phosphate (R01863, EC 2.4.2.1). Catalysed by purine-nucleoside/S-methyl-5'-thioadenosine phosphorylase / adenosine deaminase: pgeF.
Thiamin monophosphate <=> Thiamine. Thiamin monophosphate + H2O <=> Thiamine + Orthophosphate (R02135, EC 3.1.3.100). Catalysed by ribosome biogenesis GTPase / thiamine phosphate phosphatase: rsgA (bvRMA01_000096).
UDP-N-acetyl-alpha-D-glucosamine <=> UDP-N-acetyl-3-(1-carboxyvinyl)-D-glucosamine. Phosphoenolpyruvate + UDP-N-acetyl-alpha-D-glucosamine <=> UDP-N-acetyl-3-(1-carboxyvinyl)-D-glucosamine + Orthophosphate (R00660, EC 2.5.1.7). Catalysed by UDP-N-acetylglucosamine 1-carboxyvinyltransferase: murA (bvRMA01_000474).
UDP-N-acetyl-3-(1-carboxyvinyl)-D-glucosamine <=> UDP-N-acetylmuramate. UDP-N-acetylmuramate + NAD+ <=> UDP-N-acetyl-3-(1-carboxyvinyl)-D-glucosamine + NADH + H+ (R03191, EC 1.3.1.98). Catalysed by UDP-N-acetylmuramate dehydrogenase: bvRMA01_000598.
UDP-N-acetyl-3-(1-carboxyvinyl)-D-glucosamine <=> UDP-N-acetylmuramate. UDP-N-acetylmuramate + NADP+ <=> UDP-N-acetyl-3-(1-carboxyvinyl)-D-glucosamine + NADPH + H+ (R03192, EC 1.3.1.98). Catalysed by UDP-N-acetylmuramate dehydrogenase: bvRMA01_000598.
Carbamoyl phosphate <=> L-Citrulline. Carbamoyl phosphate + L-Ornithine <=> Orthophosphate + L-Citrulline (R01398, EC 2.1.3.3). Catalysed by ornithine carbamoyltransferase: argF (bvRMA01_000856).
sn-Glycerol 3-phosphate <=> 1-Acyl-sn-glycerol 3-phosphate. sn-Glycerol 3-phosphate + Acyl-CoA <=> 1-Acyl-sn-glycerol 3-phosphate + CoA (R00851, EC 2.3.1.15). Catalysed by glycerol-3-phosphate O-acyltransferase: bvRMA01_000323.
1-Acyl-sn-glycerol 3-phosphate <=> Phosphatidate. Phosphatidate + CoA <=> 1-Acyl-sn-glycerol 3-phosphate + Acyl-CoA (R02241, EC 2.3.1.51). Catalysed by 1-acyl-sn-glycerol-3-phosphate acyltransferase: bvRMA01_000037.
Phosphatidate <=> CDP-diacylglycerol. CTP + Phosphatidate <=> Diphosphate + CDP-diacylglycerol (R01799, EC 2.7.7.41). Catalysed by phosphatidate cytidylyltransferase: bvRMA01_000116.
Starch <=> D-Glucose 1-phosphate. Starch + Orthophosphate <=> Amylose + D-Glucose 1-phosphate (R02111, EC 2.4.1.1). Catalysed by 4-alpha-glucanotransferase: malQ (bvRMA01_000159).
D-Glucose 1-phosphate <=> D-Glucose 6-phosphate (R08639, EC 5.4.2.2). Catalysed by phosphoglucomutase: bvRMA01_000004, bvRMA01_000863, bvRMA01_000921, bvRMA01_001041.
UDP-glucuronate <=> UDP-D-galacturonate (R01385, EC 5.1.3.6). Catalysed by UDP-glucuronate 4-epimerase: bvRMA01_000440.
Hexadecanoic acid <=> Palmitoyl-CoA. ATP + Hexadecanoic acid + CoA <=> AMP + Palmitoyl-CoA + Diphosphate (R01280, EC 6.2.1.3). Catalysed by long-chain-fatty-acid---CoA ligase: bvRMA01_000135, bvRMA01_000593.
D-Ribose 5-phosphate <=> 5-Phospho-alpha-D-ribose 1-diphosphate. ATP + D-Ribose 5-phosphate <=> AMP + 5-Phospho-alpha-D-ribose 1-diphosphate (R01049, EC 2.7.6.1). Catalysed by ribose-phosphate pyrophosphokinase: bvRMA01_000544.
CoA <=> Acyl-carrier protein. CoA + Apo-[acyl-carrier protein] <=> Adenosine 3',5'-bisphosphate + Acyl-carrier protein (R01625, EC 2.7.8.7). Catalysed by holo-[acyl-carrier protein] synthase: acpS (bvRMA01_000010).
Propanoyl-CoA <=> Propanoyl phosphate. Propanoyl-CoA + Orthophosphate <=> Propanoyl phosphate + CoA (R00921, EC 2.3.1.8). Catalysed by phosphate acetyltransferase: pta.
L-Glutamate <=> D-Glutamate (R00260, EC 5.1.1.3). Catalysed by glutamate racemase: murI (bvRMA01_000097).
Pyridoxine <=> Pyridoxine phosphate. ATP + Pyridoxine <=> ADP + Pyridoxine phosphate (R01909, EC 2.7.1.35). Catalysed by pyridoxine kinase: bvRMA01_000777.
Ammonia <=> Carbamoyl phosphate. ATP + Ammonia + HCO3- <=> ADP + Carbamoyl phosphate + H2O (R00150, EC 2.7.2.2). Catalysed by carbamate kinase: arcC (bvRMA01_000858).
